Pentose and glucuronate interconversions - Promicromonospora sp. MS192
KEGG pathway proz00040
Organism: Promicromonospora sp. MS192 (Prokaryotes > Bacteria > Actinomycetota > Promicromonospora)
Genes are placed on KEGG's reference pathway by orthology. The organism may not use every step.
Only part of this genome's gene assignments is listed here.
Class: Metabolism > Carbohydrate metabolism

Reactions
D-Xylulose <=> D-Xylulose 5-phosphate. ATP + D-Xylulose <=> ADP + D-Xylulose 5-phosphate (R01639, EC 2.7.1.17). Catalysed by xylulokinase: xylB (ACO229_24515).
D-Glucuronate <=> D-Fructuronate (R01482, EC 5.3.1.12). Catalysed by glucuronate isomerase: uxaC (ACO229_19785).
D-Galacturonate <=> D-Tagaturonate (R01983, EC 5.3.1.12). Catalysed by glucuronate isomerase: uxaC.
L-Xylulose <=> L-Lyxose (R01906, EC 5.3.1.-). Catalysed by L-rhamnose isomerase / sugar isomerase: rhaI (ACO229_19710).
Xylitol => D-Xylose. Xylitol + Oxygen <=> D-Xylose + Hydrogen peroxide (R07152, EC 1.1.3.41). Catalysed by alditol oxidase: ACO229_22230.
2-Dehydro-3-deoxy-D-gluconate <=> (4S)-4,6-Dihydroxy-2,5-dioxohexanoate. 2-Dehydro-3-deoxy-D-gluconate + NAD+ <=> (4S)-4,6-Dihydroxy-2,5-dioxohexanoate + NADH + H+ (R01542, EC 1.1.1.127). Catalysed by 2-dehydro-3-deoxy-D-gluconate 5-dehydrogenase: kduD (ACO229_16390).
L-Arabinose <=> L-Ribulose (R01761, EC 5.3.1.4). Catalysed by L-arabinose isomerase: araA (ACO229_19340).
